Phenylalanine metabolism in an organism or community that the file does not name
Subsystem of . (ModelSEED/MicrobiomeNotebooks), a genome-scale metabolic model of an organism or community that the file does not name. It holds 3 reactions and 9 genes.
The model file names no subsystems; reactions are grouped by the subsystem or pathway that their identifiers have in BiGG, VMH, KEGG or MetaCyc, so a group may be only a fragment of its pathway.

reaction | equation | compartment | EC | gene rule | PMID
2-phenylacetamide amidohydrolase | H2O + H+ + 2-Phenylacetamide <-> NH3 + PACT | cytosol | 3.5.1.4 | MHBJAE_15515 or MHBJAE_18380 | -
acetaldehyde:NAD+ oxidoreductase (CoA-acetylating) | NAD + CoA + Acetaldehyde <-> NADH + Acetyl-CoA + H+ | cytosol | 1.2.1.10 | MHBJAE_09015 or MHBJAE_16940 | -
L-Phenylalanine:2-oxoglutarate aminotransferase | 2-Oxoglutarate + L-Phenylalanine <-> L-Glutamate + Phenylpyruvate | cytosol | 2.6.1.1, 2.6.1.5, 2.6.1.57 | MHBJAE_00465 or MHBJAE_02600 or MHBJAE_06090 or MHBJAE_10200 or MHBJAE_00465 or MHBJAE_18755 | -

Genes: MHBJAE_15515, MHBJAE_18380, MHBJAE_09015, MHBJAE_16940, MHBJAE_00465, MHBJAE_02600, MHBJAE_06090, MHBJAE_10200, MHBJAE_18755